One subsystem of RECON1_biomass (MarindeMasLab/22123-computational-precision-medicine-course), a genome-scale metabolic model of Homo sapiens: 6 reactions and 12 genes.
The model file names no subsystems; reactions are grouped by the subsystem or pathway that their identifiers have in BiGG, VMH, KEGG or MetaCyc, so a group may be only a fragment of its pathway.

1. Adenosylhomocysteinase, EC 3.3.1.1
   S-Adenosyl-L-homocysteine + H2O ⇌ Adenosine + L-Homocysteine  (cytosol)
   Genes: AHCYL1 or AHCY or AHCYL1

2. Cystathionine beta synthase, EC 4.2.1.22
   L-Homocysteine + L-Serine → L-Cystathionine + H2O  (cytosol)
   Genes: CBS

3. Cystathionine g lyase, EC 4.4.1.1
   L-Cystathionine + H2O → 2-Oxobutanoate + L-Cysteine + Ammonium  (cytosol)
   Genes: CTH or CTH

4. Methionine synthase, EC 2.1.1.13
   5-Methyltetrahydrofolate + L-Homocysteine → H+ + L-Methionine + 5,6,7,8-Tetrahydrofolate  (cytosol)
   Genes: MTR

5. Methionine adenosyltransferase, EC 2.5.1.6
   ATP + H2O + L-Methionine → S-Adenosyl-L-methionine + Phosphate + Diphosphate  (cytosol)
   Genes: (MAT2B and MAT2A) or MAT1A or (MAT2A and MAT2B)

6. DNA (cytosine-5-)-methyltransferase, nucleus, EC 2.1.1.37
   S-Adenosyl-L-methionine + DNA → S-Adenosyl-L-homocysteine + DNA 5-methylcytosine + H+  (nucleus)
   Genes: TRDMT1 or DNMT3A or DNMT3B or DNMT3A or TRDMT1 or DNMT3A or TRDMT1 or TRDMT1 or DNMT3B or TRDMT1 or DNMT3A or DNMT1 or TRDMT1 or DNMT3B or DNMT3B

Genes: AHCYL1, AHCY, CTH, CBS, TRDMT1, DNMT3A, DNMT3B, DNMT1, MAT2B, MAT2A, MAT1A, MTR

Subsystem: Methionine Metabolism